Psychrobacter_cryohalolentis_S28_bc23_testmultiplegenomes (TheMEMOLab/SalmonMicrobialGenomeAtlas_SMGA): Glycine, serine and threonine metabolism
Organism: Psychrobacter cryohalolentis
26 reactions and 29 genes.
The model file names no subsystems; reactions are grouped by the subsystem or pathway that their identifiers have in BiGG, VMH, KEGG or MetaCyc, so a group may be only a fragment of its pathway.

1. D serine ammonia lyase (R_rxn00166), EC 4.3.1.18
   D-Serine => Pyruvate + Ammonium  (cytosol)
   Genes: Psychrobacter_cryohalolentis_S28_bc23__testmultiplegenomes.RAST.CDS.1005

2. Acetyl CoA glycine C acetyltransferase (R_rxn00274), EC 2.3.1.29
   Acetyl-CoA + Glycine => Coenzyme A + L-2-Amino-3-oxobutanoate  (cytosol)
   Genes: Psychrobacter_cryohalolentis_S28_bc23__testmultiplegenomes.RAST.CDS.1483 or Psychrobacter_cryohalolentis_S28_bc23__testmultiplegenomes.RAST.CDS.1484

3. ATP L aspartate 4 phosphotransferase (R_rxn00337), EC 2.7.2.4
   ATP + L-Aspartate <=> ADP + 4-Phospho-L-aspartate  (cytosol)
   Genes: Psychrobacter_cryohalolentis_S28_bc23__testmultiplegenomes.RAST.CDS.1775

4. L Aspartate 4 semialdehyde NADP plus oxidoreductase phosphorylating (R_rxn01643), EC 1.2.1.11
   H+ + Nicotinamide adenine dinucleotide phosphate - reduced + 4-Phospho-L-aspartate => Phosphate + Nicotinamide adenine dinucleotide phosphate + L-Aspartate 4-semialdehyde  (cytosol)
   Genes: Psychrobacter_cryohalolentis_S28_bc23__testmultiplegenomes.RAST.CDS.1838

5. L Homoserine NAD plus oxidoreductase (R_rxn01301), EC 1.1.1.3
   Nicotinamide adenine dinucleotide + L-Homoserine <=> H+ + Nicotinamide adenine dinucleotide - reduced + L-Aspartate 4-semialdehyde  (cytosol)
   Genes: Psychrobacter_cryohalolentis_S28_bc23__testmultiplegenomes.RAST.CDS.303

6. L homoserine NADP plus oxidoreductase (R_rxn01302), EC 1.1.1.3
   Nicotinamide adenine dinucleotide phosphate + L-Homoserine <=> H+ + Nicotinamide adenine dinucleotide phosphate - reduced + L-Aspartate 4-semialdehyde  (cytosol)
   Genes: Psychrobacter_cryohalolentis_S28_bc23__testmultiplegenomes.RAST.CDS.303

7. O phospho L serine phosphohydrolase (R_rxn00420), EC 3.1.3.3
   H2O + O-Phospho-L-serine => Phosphate + L-Serine  (cytosol)
   Genes: Psychrobacter_cryohalolentis_S28_bc23__testmultiplegenomes.RAST.CDS.908 or Psychrobacter_cryohalolentis_S28_bc23__testmultiplegenomes.RAST.CDS.2316

8. L serine ammonia lyase (R_rxn00165), EC 4.2.1.13, 4.3.1.17, 4.3.1.19
   L-Serine => Pyruvate + Ammonium  (cytosol)
   Genes: (Psychrobacter_cryohalolentis_S28_bc23__testmultiplegenomes.RAST.CDS.1321 and Psychrobacter_cryohalolentis_S28_bc23__testmultiplegenomes.RAST.CDS.1321) or Psychrobacter_cryohalolentis_S28_bc23__testmultiplegenomes.RAST.CDS.1587

9. 5 10 Methylenetetrahydrofolate glycine hydroxymethyltransferase (R_rxn00692), EC 2.1.2.1
   H2O + Glycine + 5,10-Methylenetetrahydrofolate <=> L-Serine + 5,6,7,8-Tetrahydrofolate  (cytosol)
   Genes: Psychrobacter_cryohalolentis_S28_bc23__testmultiplegenomes.RAST.CDS.350

10. L serine hydro lyase adding 1 C indol 3 ylglycerol 3 phosphate L tryptophan and glyceraldehyde 3 phosphate forming (R_rxn01964), EC 4.2.1.20
   L-Serine + C'-(3-Indolyl)-glycerol 3-phosphate => H2O + L-Tryptophan + Glyceraldehyde 3-phosphate  (cytosol)
   Genes: Psychrobacter_cryohalolentis_S28_bc23__testmultiplegenomes.RAST.CDS.513 and Psychrobacter_cryohalolentis_S28_bc23__testmultiplegenomes.RAST.CDS.512

11. S aminomethyldihydrolipoylprotein 6S tetrahydrofolate aminomethyltransferase ammonia forming (R_rxn06600), EC 2.1.2.10
   5,6,7,8-Tetrahydrofolate + S Aminomethyldihydrolipoylprotein => Ammonium + 5,10-Methylenetetrahydrofolate + Dihydrolipolprotein  (cytosol)
   Genes: Psychrobacter_cryohalolentis_S28_bc23__testmultiplegenomes.RAST.CDS.875 and Psychrobacter_cryohalolentis_S28_bc23__testmultiplegenomes.RAST.CDS.876

12. dihydrolipoylprotein NAD plus oxidoreductase (R_rxn06493), EC 1.8.1.4
   Nicotinamide adenine dinucleotide + Dihydrolipolprotein <=> H+ + Nicotinamide adenine dinucleotide - reduced + Lipoylprotein  (cytosol)
   Genes: Psychrobacter_cryohalolentis_S28_bc23__testmultiplegenomes.RAST.CDS.840

13. glycine lipoylprotein oxidoreductase decarboxylating and acceptor aminomethylating (R_rxn06377), EC 1.4.4.2
   H+ + Glycine + Lipoylprotein => CO2 + S Aminomethyldihydrolipoylprotein  (cytosol)
   Genes: Psychrobacter_cryohalolentis_S28_bc23__testmultiplegenomes.RAST.CDS.872

14. succinyl CoA glycine C succinyltransferase decarboxylating (R_rxn00599), EC 2.3.1.37
   H+ + Glycine + Succinyl-CoA => CO2 + 5-Amino-4-oxopentanoate + Coenzyme A  (cytosol)
   Genes: unknown gene

15. D Glycerate NAD plus 2 oxidoreductase (R_rxn01011), EC 1.1.1.26, 1.1.1.29, 1.1.1.81
   Nicotinamide adenine dinucleotide + glyc_R <=> H+ + Nicotinamide adenine dinucleotide - reduced + Hydroxypyruvate  (cytosol)
   Genes: Psychrobacter_cryohalolentis_S28_bc23__testmultiplegenomes.RAST.CDS.2472

16. D Glycerate NADP plus 2 oxidoreductase (R_rxn01013), EC 1.1.1.79, 1.1.1.81
   Nicotinamide adenine dinucleotide phosphate + glyc_R <=> H+ + Nicotinamide adenine dinucleotide phosphate - reduced + Hydroxypyruvate  (cytosol)
   Genes: Psychrobacter_cryohalolentis_S28_bc23__testmultiplegenomes.RAST.CDS.2472

17. ATP R glycerate 3 phosphotransferase (R_rxn01102), EC 2.7.1.31
   ATP + glyc_R => H+ + ADP + 3-Phospho-D-glycerate  (cytosol)
   Genes: Psychrobacter_cryohalolentis_S28_bc23__testmultiplegenomes.RAST.CDS.1139

18. 3 Phospho D glycerate NAD plus 2 oxidoreductase (R_rxn01101), EC 1.1.1.95
   Nicotinamide adenine dinucleotide + 3-Phospho-D-glycerate <=> H+ + Nicotinamide adenine dinucleotide - reduced + 3-Phosphohydroxypyruvate  (cytosol)
   Genes: Psychrobacter_cryohalolentis_S28_bc23__testmultiplegenomes.RAST.CDS.448

19. 3 Phosphoserine 2 oxoglutarate aminotransferase (R_rxn02914), EC 2.6.1.52
   2-Oxoglutarate + O-Phospho-L-serine <=> L-Glutamate + 3-Phosphohydroxypyruvate  (cytosol)
   Genes: Psychrobacter_cryohalolentis_S28_bc23__testmultiplegenomes.RAST.CDS.1552

20. ATP L homoserine O phosphotransferase (R_rxn01300), EC 2.7.1.39
   ATP + L-Homoserine => H+ + ADP + O-Phospho-L-homoserine  (cytosol)
   Genes: Psychrobacter_cryohalolentis_S28_bc23__testmultiplegenomes.RAST.CDS.2560

21. O phospho L homoserine phosphate lyase adding waterL threonine forming (R_rxn01069), EC 4.2.3.1, 4.2.99.2
   H2O + O-Phospho-L-homoserine => Phosphate + L-Threonine  (cytosol)
   Genes: Psychrobacter_cryohalolentis_S28_bc23__testmultiplegenomes.RAST.CDS.2635

22. L threonine ammonia lyase 2 oxobutanoate forming (R_rxn00737), EC 4.3.1.19
   L-Threonine => Ammonium + 2-Oxobutanoate  (cytosol)
   Genes: Psychrobacter_cryohalolentis_S28_bc23__testmultiplegenomes.RAST.CDS.1587

23. aminoacetone oxygen oxidoreductasedeaminating (R_rxn01833), EC 1.4.3.21, 1.4.3.4
   H2O + O2 + Aminoacetone => Hydrogen peroxide + Ammonium + Methylglyoxal  (cytosol)
   Genes: Psychrobacter_cryohalolentis_S28_bc23__testmultiplegenomes.RAST.CDS.797

24. R08557 (R_rxn10770), EC 1.1.1.1
   Nicotinamide adenine dinucleotide + Choline <=> H+ + Nicotinamide adenine dinucleotide - reduced + Betaine aldehyde  (cytosol)
   Genes: Psychrobacter_cryohalolentis_S28_bc23__testmultiplegenomes.RAST.CDS.948 or (Psychrobacter_cryohalolentis_S28_bc23__testmultiplegenomes.RAST.CDS.982 or Psychrobacter_cryohalolentis_S28_bc23__testmultiplegenomes.RAST.CDS.1546 or Psychrobacter_cryohalolentis_S28_bc23__testmultiplegenomes.RAST.CDS.2569)

25. p cumic alcohol NAD plus oxidoreductase (R_rxn01867), EC 1.2.1.8
   H2O + Nicotinamide adenine dinucleotide + Betaine aldehyde => 2 H+ + Nicotinamide adenine dinucleotide - reduced + Glycine betaine  (cytosol)
   Genes: Psychrobacter_cryohalolentis_S28_bc23__testmultiplegenomes.RAST.CDS.947

26. p Cumic alcohol NADP plus oxidoreductase (R_rxn01868), EC 1.2.1.8
   H2O + Nicotinamide adenine dinucleotide phosphate + Betaine aldehyde => 2 H+ + Nicotinamide adenine dinucleotide phosphate - reduced + Glycine betaine  (cytosol)
   Genes: Psychrobacter_cryohalolentis_S28_bc23__testmultiplegenomes.RAST.CDS.947

Genes: Psychrobacter_cryohalolentis_S28_bc23__testmultiplegenomes.RAST.CDS.1321, Psychrobacter_cryohalolentis_S28_bc23__testmultiplegenomes.RAST.CDS.1587, Psychrobacter_cryohalolentis_S28_bc23__testmultiplegenomes.RAST.CDS.1005, Psychrobacter_cryohalolentis_S28_bc23__testmultiplegenomes.RAST.CDS.1483, Psychrobacter_cryohalolentis_S28_bc23__testmultiplegenomes.RAST.CDS.1484, Psychrobacter_cryohalolentis_S28_bc23__testmultiplegenomes.RAST.CDS.1775, Psychrobacter_cryohalolentis_S28_bc23__testmultiplegenomes.RAST.CDS.908, Psychrobacter_cryohalolentis_S28_bc23__testmultiplegenomes.RAST.CDS.2316, Psychrobacter_cryohalolentis_S28_bc23__testmultiplegenomes.RAST.CDS.350, Psychrobacter_cryohalolentis_S28_bc23__testmultiplegenomes.RAST.CDS.2472, Psychrobacter_cryohalolentis_S28_bc23__testmultiplegenomes.RAST.CDS.2635, Psychrobacter_cryohalolentis_S28_bc23__testmultiplegenomes.RAST.CDS.448, Psychrobacter_cryohalolentis_S28_bc23__testmultiplegenomes.RAST.CDS.1139, Psychrobacter_cryohalolentis_S28_bc23__testmultiplegenomes.RAST.CDS.2560, Psychrobacter_cryohalolentis_S28_bc23__testmultiplegenomes.RAST.CDS.303, Psychrobacter_cryohalolentis_S28_bc23__testmultiplegenomes.RAST.CDS.1838, Psychrobacter_cryohalolentis_S28_bc23__testmultiplegenomes.RAST.CDS.797, Psychrobacter_cryohalolentis_S28_bc23__testmultiplegenomes.RAST.CDS.947, Psychrobacter_cryohalolentis_S28_bc23__testmultiplegenomes.RAST.CDS.513, Psychrobacter_cryohalolentis_S28_bc23__testmultiplegenomes.RAST.CDS.512, Psychrobacter_cryohalolentis_S28_bc23__testmultiplegenomes.RAST.CDS.1552, Psychrobacter_cryohalolentis_S28_bc23__testmultiplegenomes.RAST.CDS.872, Psychrobacter_cryohalolentis_S28_bc23__testmultiplegenomes.RAST.CDS.840, Psychrobacter_cryohalolentis_S28_bc23__testmultiplegenomes.RAST.CDS.875, Psychrobacter_cryohalolentis_S28_bc23__testmultiplegenomes.RAST.CDS.876, Psychrobacter_cryohalolentis_S28_bc23__testmultiplegenomes.RAST.CDS.948, Psychrobacter_cryohalolentis_S28_bc23__testmultiplegenomes.RAST.CDS.982, Psychrobacter_cryohalolentis_S28_bc23__testmultiplegenomes.RAST.CDS.1546, Psychrobacter_cryohalolentis_S28_bc23__testmultiplegenomes.RAST.CDS.2569